Model Exported from COBRA Toolbox (hongzhonglu/yeast_GEM_multi_omics_analysis): Transport [c, erm]
Organism: Saccharomyces cerevisiae S288C
72 reactions and 3 genes.

1. laurate transport, cytoplasm-ER membrane
   laurate (s_1065) <-> laurate (s_2832)  (cytoplasm)

2. myristate transport, cytoplasm-ER membrane
   myristate (s_1161) <-> myristate (s_2835)  (cytoplasm)

3. palmitate transport, cytoplasm-ER membrane
   palmitate (s_1286) <-> palmitate (s_2836)  (cytoplasm)

4. palmitoleate transport, cytoplasm-ER membrane
   palmitoleate (s_1293) <-> palmitoleate (s_2837)  (cytoplasm)

5. stearate transport, cytoplasm-ER membrane
   stearate (s_1449) <-> stearate (s_2838)  (cytoplasm)

6. oleate transport, cytoplasm-ER membrane
   oleate (s_1260) <-> oleate (s_2839)  (cytoplasm)

7. malonyl-CoA transport, cytoplasm-ER membrane
   malonyl-CoA (s_1101) <-> malonyl-CoA (s_2782)  (cytoplasm)

8. lauroyl-CoA transport, cytoplasm-ER membrane
   lauroyl-CoA (s_1073) <-> lauroyl-CoA (s_2781)  (cytoplasm)

9. myristoyl-CoA transport, cytoplasm-ER membrane
   myristoyl-CoA (s_1176) <-> myristoyl-CoA (s_2787)  (cytoplasm)

10. palmitoyl-CoA transport, cytoplasm-ER membrane
   palmitoyl-CoA (s_1302) <-> palmitoyl-CoA (s_2789)  (cytoplasm)

11. palmitoleoyl-CoA transport, cytoplasm-ER membrane
   palmitoleoyl-CoA(4-) (s_2877) <-> palmitoleoyl-CoA(4-) (s_2819)  (cytoplasm)

12. stearoyl-CoA transport, cytoplasm-ER membrane
   stearoyl-CoA (s_1454) <-> stearoyl-CoA (s_2791)  (cytoplasm)

13. oleoyl-CoA transport, cytoplasm-ER membrane
   oleoyl-CoA (s_1262) <-> oleoyl-CoA (s_2821)  (cytoplasm)

14. icosanoyl-CoA transport, cytoplasm-ER membrane
   icosanoyl-CoA (s_2878) <-> icosanoyl-CoA (s_2793)  (cytoplasm)

15. docosanoyl-CoA transport, cytoplasm-ER membrane
   docosanoyl-CoA (s_2880) <-> docosanoyl-CoA (s_2795)  (cytoplasm)

16. tetracosanoyl-CoA transport, cytoplasm-ER membrane
   tetracosanoyl-CoA (s_1479) <-> tetracosanoyl-CoA (s_2797)  (cytoplasm)

17. hexacosanoyl-CoA transport, cytoplasm-ER membrane
   hexacosanoyl-CoA (s_0816) <-> hexacosanoyl-CoA (s_2816)  (cytoplasm)

18. H+ transport, cytoplasm-ER membrane
   H+ (s_0794) <-> H+ (s_2783)  (cytoplasm)

19. H2O transport, cytoplasm-ER membrane
   H2O (s_0803) <-> H2O (s_2808)  (cytoplasm)
   Genes: AQY2 [YLL052C] or AQY1 [YPR192W]

20. CO2 transport, cytoplasm-ER membrane
   CO2 (s_0456) <-> CO2 (s_2784)  (cytoplasm)

21. coenzyme A transport, cytoplasm-ER membrane
   CoA (s_0529) <-> CoA (s_2785)  (cytoplasm)

22. NADPH transport, cytoplasm-ER membrane
   NADPH (s_1212) <-> NADPH (s_2799)  (cytoplasm)

23. NADP(+) transport, cytoplasm-ER membrane
   NADP(+) (s_1207) <-> NADP(+) (s_2800)  (cytoplasm)

24. O2 transport, cytoplasm-ER membrane
   oxygen (s_1275) <-> oxygen (s_2817)  (cytoplasm)

25. NADH transport, cytoplasm-ER membrane
   NADH (s_1203) <-> NADH (s_2818)  (cytoplasm)

26. NAD transport, cytoplasm-ER membrane
   NAD (s_1198) <-> NAD (s_2820)  (cytoplasm)

27. glycerol 3-phosphate transport, cytoplasm-ER membrane
   glycerol 3-phosphate (s_0767) <-> glycerol 3-phosphate (s_2934)  (cytoplasm)

28. dihydroxyacetone phosphate transport, cytoplasm-ER membrane
   dihydroxyacetone phosphate (s_0629) <-> dihydroxyacetone phosphate (s_2939)  (cytoplasm)

29. diphosphate transport, cytoplasm-ER membrane
   diphosphate (s_0633) <-> diphosphate (s_2834)  (cytoplasm)

30. phosphate transport, cytoplasm-ER membrane
   phosphate (s_1322) <-> phosphate (s_2966)  (cytoplasm)

31. CTP transport, cytoplasm-ER membrane
   CTP (s_0539) <-> CTP (s_3083)  (cytoplasm)

32. CDP transport, cytoplasm-ER membrane
   CDP (s_0467) <-> CDP (s_3215)  (cytoplasm)

33. CMP transport, cytoplasm-ER membrane
   CMP (s_0526) <-> CMP (s_3108)  (cytoplasm)

34. CDP-ethanolamine transport, cytoplasm-ER membrane
   CDP-ethanolamine (s_0474) <-> CDP-ethanolamine (s_3216)  (cytoplasm)

35. CDP-choline transport, cytoplasm-ER membrane
   CDP-choline (s_0469) <-> CDP-choline (s_3217)  (cytoplasm)

36. ATP transport, cytoplasm-ER membrane
   ATP (s_0434) <-> ATP (s_2831)  (cytoplasm)

37. AMP transport, cytoplasm-ER membrane
   AMP (s_0423) <-> AMP (s_2833)  (cytoplasm)

38. L-serine transport, cytoplasm-ER membrane
   L-serine (s_1039) <-> L-serine (s_3107)  (cytoplasm)
   Genes: GAP1 [YKR039W]

39. myo-inositol transport, cytoplasm-ER membrane
   myo-inositol (s_1153) <-> myo-inositol (s_3117)  (cytoplasm)

40. S-adenosyl-L-methionine transport, cytoplasm-ER membrane
   S-adenosyl-L-methionine (s_1416) <-> S-adenosyl-L-methionine (s_3182)  (cytoplasm)

41. S-adenosyl-L-homocysteine transport, cytoplasm-ER membrane
   S-adenosyl-L-homocysteine (s_1413) <-> S-adenosyl-L-homocysteine (s_3183)  (cytoplasm)

42. episterol transport, cytoplasm-ER membrane
   episterol (s_0657) <-> episterol (s_3432)  (cytoplasm)

43. fecosterol transport, cytoplasm-ER membrane
   fecosterol (s_0700) <-> fecosterol (s_3435)  (cytoplasm)

44. lanosterol transport, cytoplasm-ER membrane
   lanosterol (s_1059) <-> lanosterol (s_3438)  (cytoplasm)

45. ergosterol transport, cytoplasm-ER membrane
   ergosterol (s_0666) <-> ergosterol (s_3441)  (cytoplasm)

46. zymosterol transport, cytoplasm-ER membrane
   zymosterol (s_1569) <-> zymosterol (s_3444)  (cytoplasm)

47. diglyceride (1-16:0, 2-16:1) transport, cytoplasm-ER membrane
   diglyceride (1-16:0, 2-16:1) (s_3497) <-> diglyceride (1-16:0, 2-16:1) (s_2967)  (cytoplasm)

48. diglyceride (1-16:1, 2-16:1) transport, cytoplasm-ER membrane
   diglyceride (1-16:1, 2-16:1) (s_3500) <-> diglyceride (1-16:1, 2-16:1) (s_2969)  (cytoplasm)

49. diglyceride (1-18:0, 2-16:1) transport, cytoplasm-ER membrane
   diglyceride (1-18:0, 2-16:1) (s_3502) <-> diglyceride (1-18:0, 2-16:1) (s_2971)  (cytoplasm)

50. diglyceride (1-18:1, 2-16:1) transport, cytoplasm-ER membrane
   diglyceride (1-18:1, 2-16:1) (s_3504) <-> diglyceride (1-18:1, 2-16:1) (s_2973)  (cytoplasm)

51. diglyceride (1-16:0, 2-18:1) transport, cytoplasm-ER membrane
   diglyceride (1-16:0, 2-18:1) (s_3506) <-> diglyceride (1-16:0, 2-18:1) (s_2968)  (cytoplasm)

52. diglyceride (1-16:1, 2-18:1) transport, cytoplasm-ER membrane
   diglyceride (1-16:1, 2-18:1) (s_3508) <-> diglyceride (1-16:1, 2-18:1) (s_2970)  (cytoplasm)

53. diglyceride (1-18:0, 2-18:1) transport, cytoplasm-ER membrane
   diglyceride (1-18:0, 2-18:1) (s_3510) <-> diglyceride (1-18:0, 2-18:1) (s_2972)  (cytoplasm)

54. diglyceride (1-18:1, 2-18:1) transport, cytoplasm-ER membrane
   diglyceride (1-18:1, 2-18:1) (s_3512) <-> diglyceride (1-18:1, 2-18:1) (s_2974)  (cytoplasm)

55. 1-phosphatidyl-1D-myo-inositol (1-16:0, 2-16:1) transport, cytoplasm-ER membrane
   1-phosphatidyl-1D-myo-inositol (1-16:0, 2-16:1) (s_3545) <-> 1-phosphatidyl-1D-myo-inositol (1-16:0, 2-16:1) (s_3118)  (cytoplasm)

56. 1-phosphatidyl-1D-myo-inositol (1-16:1, 2-16:1) transport, cytoplasm-ER membrane
   1-phosphatidyl-1D-myo-inositol (1-16:1, 2-16:1) (s_3547) <-> 1-phosphatidyl-1D-myo-inositol (1-16:1, 2-16:1) (s_3119)  (cytoplasm)

57. 1-phosphatidyl-1D-myo-inositol (1-18:0, 2-16:1) transport, cytoplasm-ER membrane
   1-phosphatidyl-1D-myo-inositol (1-18:0, 2-16:1) (s_3549) <-> 1-phosphatidyl-1D-myo-inositol (1-18:0, 2-16:1) (s_3120)  (cytoplasm)

58. 1-phosphatidyl-1D-myo-inositol (1-18:1, 2-16:1) transport, cytoplasm-ER membrane
   1-phosphatidyl-1D-myo-inositol (1-18:1, 2-16:1) (s_3551) <-> 1-phosphatidyl-1D-myo-inositol (1-18:1, 2-16:1) (s_3121)  (cytoplasm)

59. 1-phosphatidyl-1D-myo-inositol (1-16:0, 2-18:1) transport, cytoplasm-ER membrane
   1-phosphatidyl-1D-myo-inositol (1-16:0, 2-18:1) (s_3553) <-> 1-phosphatidyl-1D-myo-inositol (1-16:0, 2-18:1) (s_3122)  (cytoplasm)

60. 1-phosphatidyl-1D-myo-inositol (1-16:1, 2-18:1) transport, cytoplasm-ER membrane
   1-phosphatidyl-1D-myo-inositol (1-16:1, 2-18:1) (s_3555) <-> 1-phosphatidyl-1D-myo-inositol (1-16:1, 2-18:1) (s_3123)  (cytoplasm)

61. 1-phosphatidyl-1D-myo-inositol (1-18:0, 2-18:1) transport, cytoplasm-ER membrane
   1-phosphatidyl-1D-myo-inositol (1-18:0, 2-18:1) (s_3557) <-> 1-phosphatidyl-1D-myo-inositol (1-18:0, 2-18:1) (s_3124)  (cytoplasm)

62. 1-phosphatidyl-1D-myo-inositol (1-18:1, 2-18:1) transport, cytoplasm-ER membrane
   1-phosphatidyl-1D-myo-inositol (1-18:1, 2-18:1) (s_3559) <-> 1-phosphatidyl-1D-myo-inositol (1-18:1, 2-18:1) (s_3125)  (cytoplasm)

63. sn-glycero-3-phosphocholine transport, ER membrane-cytoplasm
   sn-glycero-3-phosphocholine (s_3447) <-> sn-glycero-3-phosphocholine (s_1433)  (cytoplasm)

64. ergosterol ester transport, ER membrane-cytoplasm
   ergosterol ester backbone (s_3709) <-> ergosterol ester backbone (s_0672)  (cytoplasm)
   Note: pseudo-reaction part of the SLIMEr formalism (PR #112); units in mg/gDWh

65. phosphatidyl-L-serine transport, ER membrane-cytoplasm
   phosphatidyl-L-serine backbone (s_3710) <-> phosphatidyl-L-serine backbone (s_1337)  (cytoplasm)
   Note: pseudo-reaction part of the SLIMEr formalism (PR #112); units in mg/gDWh

66. phosphatidylcholine transport, ER membrane-cytoplasm
   phosphatidylcholine backbone (s_3711) <-> phosphatidylcholine backbone (s_1346)  (cytoplasm)
   Note: pseudo-reaction part of the SLIMEr formalism (PR #112); units in mg/gDWh

67. phosphatidylethanolamine transport, ER membrane-cytoplasm
   phosphatidylethanolamine backbone (s_3712) <-> phosphatidylethanolamine backbone (s_1351)  (cytoplasm)
   Note: pseudo-reaction part of the SLIMEr formalism (PR #112); units in mg/gDWh

68. triglyceride transport, ER membrane-cytoplasm
   triglyceride backbone (s_3713) <-> triglyceride backbone (s_1524)  (cytoplasm)
   Note: pseudo-reaction part of the SLIMEr formalism (PR #112); units in mg/gDWh

69. phosphatidate transport
   phosphatidate backbone (s_3730) -> phosphatidate backbone (s_3731)  (cytoplasm)
   Note: pseudo-reaction part of the SLIMEr formalism (PR #112); units in mg/gDWh

70. diglyceride transport
   diglyceride backbone (s_3732) -> diglyceride backbone (s_3733)  (cytoplasm)
   Note: pseudo-reaction part of the SLIMEr formalism (PR #112); units in mg/gDWh

71. sn-2-acyl-1-lysophosphatidylinositol transport
   sn-2-acyl-1-lysophosphatidylinositol backbone (s_3734) -> sn-2-acyl-1-lysophosphatidylinositol backbone (s_3735)  (cytoplasm)
   Note: pseudo-reaction part of the SLIMEr formalism (PR #112); units in mg/gDWh

72. ATP transport
   ATP (s_0434) + ADP (s_3987) <-> ADP (s_0394) + ATP (s_2831)  (cytoplasm)